TBepi2754 (joshamilton/Hamilton_acI_2017): One carbon pool by folate
Organism: an organism or community that the file does not name
5 reactions and 5 genes.
The model file names no subsystems; reactions are grouped by the subsystem or pathway that their identifiers have in BiGG, VMH, KEGG or MetaCyc, so a group may be only a fragment of its pathway.

reaction | equation | compartment | EC | gene rule | PMID
5-methyltetrahydrofolate:NADP+ oxidoreductase | 5-Methyltetrahydrofolate <-> 5-10-Methylenetetrahydrofolate | cytosol | 1.5.1.20 | TBepi2754_CDS_1874 or TBepi2754_CDS_2431 | -
5-methyltetrahydrofolate:NAD+ oxidoreductase | 5-Methyltetrahydrofolate <-> 5-10-Methylenetetrahydrofolate | cytosol | 1.5.1.20 | TBepi2754_CDS_1874 or TBepi2754_CDS_2431 | -
5,10-methylenetetrahydrofolate:NADP+ oxidoreductase | 5-10-Methylenetetrahydrofolate <-> 5-10-Methenyltetrahydrofolate | cytosol | 1.5.1.5 | TBepi2754_CDS_1619 and TBepi2754_CDS_1619 | -
5,10-Methenyltetrahydrofolate 5-hydrolase(decyclizing) | 5-10-Methenyltetrahydrofolate <-> 10-Formyltetrahydrofolate | cytosol | 3.5.4.9 | (TBepi2754_CDS_1619 and TBepi2754_CDS_1619) or TBepi2754_CDS_1944 | -
5-Formyltetrahydrofolate cyclo-ligase (ADP-forming) | 5-Formyltetrahydrofolate -> 5-10-Methenyltetrahydrofolate | cytosol | 6.3.3.2 | TBepi2754_CDS_1708 | -